Metabolic pathways - Enterobacter sp. T2 (part 9 of 9)
KEGG pathway enz01100
Organism: Enterobacter sp. T2 (Prokaryotes > Bacteria > Enterobacteria > Enterobacter)
Derived from the reference map by orthology, which does not show that the pathway is active here.
Only part of this genome's gene assignments is listed here.

[Further reactions]
  O-Acetyl-L-homoserine <=> L-Homocysteine. O-Acetyl-L-homoserine + Thiosulfate + Thioredoxin + H+ <=> L-Homocysteine + Sulfite + Thioredoxin disulfide + Acetate (R02026). Catalysed by cystathionine gamma-synthase: metB.
  Imidazole-4-acetaldehyde <=> Imidazole-4-acetate. Imidazole-4-acetaldehyde + NAD+ + H2O <=> Imidazole-4-acetate + NADH + H+ (R04065, EC 1.2.1.3). Catalysed by aldehyde dehydrogenase (NAD+): G0034_02805.
  Mannitol <=> D-Mannitol 1-phosphate. D-Mannitol 1-phosphate + H2O <=> Mannitol + Orthophosphate (R02167, EC 3.1.3.22). Catalysed by mannitol-1-/sugar-/sorbitol-6-phosphatase: G0034_16120; mannitol-1-/sugar-/sorbitol-6-/2-deoxyglucose-6-phosphatase: hxpB (G0034_08925).
  D-Mannitol 1-phosphate <=> D-Fructose 6-phosphate. D-Mannitol 1-phosphate + NAD+ <=> D-Fructose 6-phosphate + NADH + H+ (R00758, EC 1.1.1.17). Catalysed by mannitol-1-phosphate 5-dehydrogenase: mtlD (G0034_00660).
  (S)-Lactaldehyde <=> Methylglyoxal. (S)-Lactaldehyde + NAD+ <=> Methylglyoxal + NADH + H+ (R10715, EC 1.1.1.6). Catalysed by glycerol dehydrogenase: G0034_22530.
  Arachidonate <=> Phosphatidylcholine. Phosphatidylcholine + H2O <=> 1-Acyl-sn-glycero-3-phosphocholine + Arachidonate (R01317, EC 3.1.1.4). Catalysed by phospholipase A1/A2: pldA.
  Nicotinamide-beta-riboside <=> Nicotinamide. Nicotinamide-beta-riboside + Orthophosphate <=> Nicotinamide + alpha-D-Ribose 1-phosphate (R02294, EC 2.4.2.1). Catalysed by purine-nucleoside phosphorylase: xapA; purine-nucleoside phosphorylase: deoD.
  Nicotinamide-beta-riboside <=> Nicotinamide D-ribonucleotide. Nicotinamide D-ribonucleotide + H2O <=> Nicotinamide-beta-riboside + Orthophosphate (R02323, EC 3.1.3.5). Catalysed by 5'-nucleotidase: nagD; 5'/3'-nucleotidase: surE; 5'-nucleotidase / UDP-sugar diphosphatase: G0034_05200.
  Nicotinamide D-ribonucleotide <=> NAD+. NAD+ + H2O <=> AMP + Nicotinamide D-ribonucleotide (R00103, EC 3.6.1.22, 3.6.1.9). Catalysed by NAD+ diphosphatase: nudC; nucleoside triphosphate diphosphatase: mazG.
  Nicotinamide D-ribonucleotide <=> NAD+. ATP + Nicotinamide D-ribonucleotide <=> Diphosphate + NAD+ (R00137, EC 2.7.7.1, 2.7.7.18). Catalysed by nicotinate-nucleotide adenylyltransferase: nadD; HTH-type transcriptional regulator, transcriptional repressor of NAD biosynthesis genes: nadR.
  Nicotinamide D-ribonucleotide <=> Nicotinate D-ribonucleotide. Nicotinamide D-ribonucleotide + H2O <=> Nicotinate D-ribonucleotide + Ammonia (R02322, EC 3.5.1.42). Catalysed by nicotinamide-nucleotide amidase: pncC (G0034_17885).
  Nicotinamide-beta-riboside <=> Nicotinamide D-ribonucleotide. ATP + Nicotinamide-beta-riboside <=> ADP + Nicotinamide D-ribonucleotide (R02324, EC 2.7.1.22). Catalysed by HTH-type transcriptional regulator, transcriptional repressor of NAD biosynthesis genes: nadR.
  L-Rhamnose <=> L-Rhamnulose (R02437, EC 5.3.1.14). Catalysed by L-rhamnose isomerase: rhaA (G0034_22710).
  L-Rhamnulose <=> L-Rhamnulose 1-phosphate. ATP + L-Rhamnulose <=> ADP + L-Rhamnulose 1-phosphate (R03014, EC 2.7.1.5). Catalysed by rhamnulokinase: rhaB.
  L-Rhamnulose 1-phosphate <=> Glycerone phosphate. L-Rhamnulose 1-phosphate <=> Glycerone phosphate + (S)-Lactaldehyde (R02263, EC 4.1.2.19). Catalysed by rhamnulose-1-phosphate aldolase: rhaD.
  Deoxycytidine <=> Deoxyuridine. Deoxycytidine + H2O <=> Deoxyuridine + Ammonia (R02485, EC 3.5.4.5). Catalysed by cytidine deaminase: cdd.
  Deoxyuridine <=> dUMP. ATP + Deoxyuridine <=> ADP + dUMP (R02099, EC 2.7.1.21). Catalysed by thymidine kinase: tdk.
  Deoxyuridine <=> dUMP. dUMP + H2O <=> Deoxyuridine + Orthophosphate (R02102, EC 3.1.3.5, 3.1.3.89, 3.1.3.-). Catalysed by 5'-nucleotidase: nagD; 5'/3'-nucleotidase: surE; 5'-deoxynucleotidase: yfbR; pyrimidine 5'-nucleotidase: yjjG; 5'-nucleotidase / UDP-sugar diphosphatase: G0034_05200.
  Deoxyuridine <=> Uracil. Deoxyuridine + Orthophosphate <=> Uracil + 2-Deoxy-D-ribose 1-phosphate (R02484, EC 2.4.2.3, 2.4.2.4, 2.4.2.1). Catalysed by uridine phosphorylase: udp; thymidine phosphorylase: deoA; purine-nucleoside phosphorylase: xapA; purine-nucleoside phosphorylase: deoD.
  (R)-Lactaldehyde <=> Methylglyoxal. (R)-Lactaldehyde + NAD+ <=> Methylglyoxal + NADH + H+ (R02527, EC 1.1.1.79). Catalysed by glyoxylate/hydroxypyruvate reductase: ghrA.
  (R)-S-Lactoylglutathione <=> Methylglyoxal. (R)-S-Lactoylglutathione <=> Glutathione + Methylglyoxal (R02530, EC 4.4.1.5). Catalysed by lactoylglutathione lyase: gloA (G0034_09385), G0034_12165.
  Mannitol <=> D-Mannitol 1-phosphate. Protein N(pi)-phospho-L-histidine + Mannitol <=> Protein histidine + D-Mannitol 1-phosphate (R02704, EC 2.7.1.197). Catalysed by mannitol PTS system EIICBA or EIICB component: G0034_00665.
  beta-D-Fructose 6-phosphate <=> alpha-D-Glucose 6-phosphate. alpha-D-Glucose 6-phosphate <=> beta-D-Fructose 6-phosphate (R02740, EC 5.3.1.9). Catalysed by glucose-6-phosphate isomerase: pgi.
  2-Deoxy-D-ribose 1-phosphate <=> 2-Deoxy-D-ribose 5-phosphate (R02749, EC 5.4.2.7). Catalysed by phosphopentomutase: deoB.
  2-Deoxy-D-ribose 5-phosphate <=> D-Glyceraldehyde 3-phosphate. 2-Deoxy-D-ribose 5-phosphate <=> D-Glyceraldehyde 3-phosphate + Acetaldehyde (R01066, EC 4.1.2.4). Catalysed by deoxyribose-phosphate aldolase: deoC (G0034_03140).
  2-Deoxy-D-ribose 5-phosphate <=> Deoxyribose. 2-Deoxy-D-ribose 5-phosphate + ADP <=> Deoxyribose + ATP (R02750, EC 2.7.1.15). Catalysed by ribokinase: rbsK.
  3-Oxoacyl-[acyl-carrier protein] <=> (3R)-3-Hydroxyacyl-[acyl-carrier protein]. (3R)-3-Hydroxyacyl-[acyl-carrier protein] + NADP+ <=> 3-Oxoacyl-[acyl-carrier protein] + NADPH + H+ (R02767, EC 1.1.1.100). Catalysed by 3-oxoacyl-[acyl-carrier protein] reductase: G0034_05885, fabG.
  (3R)-3-Hydroxyacyl-[acyl-carrier protein] <=> trans-2,3-Dehydroacyl-[acyl-carrier protein]. (3R)-3-Hydroxyacyl-[acyl-carrier protein] <=> trans-2,3-Dehydroacyl-[acyl-carrier protein] + H2O (R10208, EC 4.2.1.59). Catalysed by 3-hydroxyacyl-[acyl-carrier protein] dehydratase / trans-2-decenoyl-[acyl-carrier protein] isomerase: fabA; 3-hydroxyacyl-[acyl-carrier-protein] dehydratase: fabZ.
  UDP-N-acetylmuramoyl-L-alanine <=> UDP-N-acetylmuramoyl-L-alanyl-D-glutamate. ATP + UDP-N-acetylmuramoyl-L-alanine + D-Glutamate <=> ADP + Orthophosphate + UDP-N-acetylmuramoyl-L-alanyl-D-glutamate (R02783, EC 6.3.2.9). Catalysed by UDP-N-acetylmuramoylalanine--D-glutamate ligase: murD (G0034_03645).
  UDP-N-acetylmuramoyl-L-alanyl-gamma-D-glutamyl-L-lysine <=> UDPMurNAc(oyl-L-Ala-D-gamma-Glu-L-Lys-D-Ala-D-Ala). ATP + UDP-N-acetylmuramoyl-L-alanyl-gamma-D-glutamyl-L-lysine + D-Alanyl-D-alanine <=> ADP + Orthophosphate + UDPMurNAc(oyl-L-Ala-D-gamma-Glu-L-Lys-D-Ala-D-Ala) (R04573, EC 6.3.2.10). Catalysed by UDP-N-acetylmuramoyl-tripeptide--D-alanyl-D-alanine ligase: murF.
  UDPMurNAc(oyl-L-Ala-D-gamma-Glu-L-Lys-D-Ala-D-Ala) <=> MurAc(oyl-L-Ala-D-gamma-Glu-L-Lys-D-Ala-D-Ala)-diphospho-undecaprenol. UDPMurNAc(oyl-L-Ala-D-gamma-Glu-L-Lys-D-Ala-D-Ala) + di-trans,poly-cis-Undecaprenyl phosphate <=> UMP + MurAc(oyl-L-Ala-D-gamma-Glu-L-Lys-D-Ala-D-Ala)-diphospho-undecaprenol (R05629, EC 2.7.8.13). Catalysed by phospho-N-acetylmuramoyl-pentapeptide-transferase: mraY.
  MurAc(oyl-L-Ala-D-gamma-Glu-L-Lys-D-Ala-D-Ala)-diphospho-undecaprenol <=> Undecaprenyl-diphospho-N-acetylmuramoyl-(N-acetylglucosamine)-L-alanyl-gamma-D-glutamyl-L-lysyl-D-alanyl-D-alanine. MurAc(oyl-L-Ala-D-gamma-Glu-L-Lys-D-Ala-D-Ala)-diphospho-undecaprenol + UDP-N-acetyl-alpha-D-glucosamine <=> Undecaprenyl-diphospho-N-acetylmuramoyl-(N-acetylglucosamine)-L-alanyl-gamma-D-glutamyl-L-lysyl-D-alanyl-D-alanine + UDP (R05662, EC 2.4.1.227). Catalysed by UDP-N-acetylglucosamine--N-acetylmuramyl-(pentapeptide) pyrophosphoryl-undecaprenol N-acetylglucosamine transferase: murG.
  XTP <=> Xanthosine 5'-phosphate. XTP + H2O <=> Xanthosine 5'-phosphate + Diphosphate (R02720, EC 3.6.1.66). Catalysed by XTP/dITP diphosphohydrolase: G0034_19015.
  Pantetheine <=> Pantetheine 4'-phosphate. ATP + Pantetheine <=> ADP + Pantetheine 4'-phosphate (R02971, EC 2.7.1.33). Catalysed by type I pantothenate kinase: coaA.
  UDP-N-acetylmuramoyl-L-alanine <=> UDP-N-acetylmuramate. ATP + UDP-N-acetylmuramate + L-Alanine <=> ADP + Orthophosphate + UDP-N-acetylmuramoyl-L-alanine (R03193, EC 6.3.2.8). Catalysed by UDP-N-acetylmuramate--alanine ligase: murC (G0034_03660).
  O-Acetyl-L-homoserine <=> L-Cystathionine. O-Acetyl-L-homoserine + L-Cysteine <=> L-Cystathionine + Acetate (R03217, EC 2.5.1.48). Catalysed by cystathionine gamma-synthase: metB.
  4-Trimethylammoniobutanal <=> 4-Trimethylammoniobutanoate. 4-Trimethylammoniobutanal + NAD+ + H2O <=> 4-Trimethylammoniobutanoate + NADH + H+ (R03283, EC 1.2.1.3). Catalysed by aldehyde dehydrogenase (NAD+): G0034_02805.
  3-Hydroxyphenylacetate <=> 3,4-Dihydroxyphenylacetate. 3-Hydroxyphenylacetate + Oxygen + NADH + H+ <=> 3,4-Dihydroxyphenylacetate + NAD+ + H2O (R03299, EC 1.14.14.9). Catalysed by 4-hydroxyphenylacetate 3-monooxygenase: hpaB; flavin reductase (NADH): G0034_02885.
  2',3'-Cyclic AMP <=> 3'-AMP. 2',3'-Cyclic AMP + H2O <=> 3'-AMP (R03537, EC 3.1.4.16). Catalysed by 2',3'-cyclic-nucleotide 2'-phosphodiesterase / 3'-nucleotidase: G0034_02100.
  3'-AMP <=> Adenosine. 3'-AMP + H2O <=> Adenosine + Orthophosphate (R01562, EC 3.1.3.6). Catalysed by 2',3'-cyclic-nucleotide 2'-phosphodiesterase / 3'-nucleotidase: G0034_02100; 5'/3'-nucleotidase: surE.
  2',3'-Cyclic UMP <=> 3'-UMP. 2',3'-Cyclic UMP + H2O <=> 3'-UMP (R03538, EC 3.1.4.16). Catalysed by 2',3'-cyclic-nucleotide 2'-phosphodiesterase / 3'-nucleotidase: G0034_02100.
  3'-UMP <=> Uridine. 3'-UMP + H2O <=> Uridine + Orthophosphate (R01877, EC 3.1.3.6). Catalysed by 2',3'-cyclic-nucleotide 2'-phosphodiesterase / 3'-nucleotidase: G0034_02100; 5'/3'-nucleotidase: surE.
  Carbamate <=> Carbamoyl phosphate. ATP + Carbamate <=> ADP + Carbamoyl phosphate (R01395, EC 2.7.2.2, 6.3.5.5). Catalysed by carbamate kinase: arcC, G0034_17685; carbamoyl-phosphate synthase large subunit: carB; carbamoyl-phosphate synthase small subunit: carA.
  L-Selenocysteine <=> L-Alanine + Hydrogen selenide. L-Selenocysteine + Reduced acceptor <=> Hydrogen selenide + L-Alanine + Acceptor (R03599, EC 4.4.1.16). Catalysed by cysteine desulfurase / selenocysteine lyase: sufS (G0034_09235).
  Hydrogen selenide <=> Selenophosphoric acid. ATP + Hydrogen selenide + H2O <=> AMP + Selenophosphoric acid + Orthophosphate (R03595, EC 2.7.9.3). Catalysed by selenide, water dikinase: selD (G0034_08760).
  Selenophosphoric acid <=> L-Selenocysteinyl-tRNA(Sec). L-Seryl-tRNA(Sec) + Selenophosphoric acid <=> L-Selenocysteinyl-tRNA(Sec) + Orthophosphate (R08219, EC 2.9.1.1). Catalysed by L-seryl-tRNA(Ser) seleniumtransferase: selA (G0034_00685), G0034_02275.
  Linoleate <=> Phosphatidylcholine. Phosphatidylcholine + H2O <=> 1-Acyl-sn-glycero-3-phosphocholine + Linoleate (R07064, EC 3.1.1.4). Catalysed by phospholipase A1/A2: pldA.
  Glutaminyl-tRNA <=> L-Glutamine. ATP + L-Glutamine + tRNA(Gln) <=> AMP + Diphosphate + Glutaminyl-tRNA (R03652, EC 6.1.1.18). Catalysed by glutaminyl-tRNA synthetase: glnS (G0034_06245).
  Aminoacetone <=> Methylglyoxal. Aminoacetone + H2O + Oxygen <=> Methylglyoxal + Ammonia + Hydrogen peroxide (R02529, EC 1.4.3.21). Catalysed by primary-amine oxidase: tynA.
  Phylloquinone <=> Phylloquinol. Phylloquinone + NADH + H+ <=> Phylloquinol + NAD+ (R03816, EC 1.6.5.2). Catalysed by NAD(P)H dehydrogenase (quinone): G0034_10625; NAD(P)H dehydrogenase (quinone): wrbA; NAD(P)H dehydrogenase (quinone): G0034_02090.
  2',3'-Cyclic CMP <=> 3'-CMP. 2',3'-Cyclic CMP + H2O <=> 3'-CMP (R03929, EC 3.1.4.16). Catalysed by 2',3'-cyclic-nucleotide 2'-phosphodiesterase / 3'-nucleotidase: G0034_02100.
  3'-CMP <=> Cytidine. 3'-CMP + H2O <=> Cytidine + Orthophosphate (R02370, EC 3.1.3.6). Catalysed by 2',3'-cyclic-nucleotide 2'-phosphodiesterase / 3'-nucleotidase: G0034_02100; 5'/3'-nucleotidase: surE.
  3-Hydroxyisovaleryl-CoA <=> 3-Methylcrotonyl-CoA. 3-Hydroxyisovaleryl-CoA <=> 3-Methylcrotonyl-CoA + H2O (R04137, EC 4.2.1.17). Catalysed by enoyl-CoA hydratase: G0034_10455; 3-hydroxyacyl-CoA dehydrogenase / enoyl-CoA hydratase / 3-hydroxybutyryl-CoA epimerase: fadJ; 3-hydroxyacyl-CoA dehydrogenase / enoyl-CoA hydratase / 3-hydroxybutyryl-CoA epimerase / enoyl-CoA isomerase: fadB.
  Globoside <=> alpha-D-Galactosyl-(1->4)-beta-D-galactosyl-(1->4)-beta-D-glucosyl-(1<->1)-ceramide. alpha-D-Galactosyl-(1->4)-beta-D-galactosyl-(1->4)-beta-D-glucosyl-(1<->1)-ceramide + N-Acetyl-D-galactosamine <=> Globoside + H2O (R04184, EC 3.2.1.52). Catalysed by hexosaminidase: G0034_02360.
  alpha-D-Galactosyl-(1->4)-beta-D-galactosyl-(1->4)-beta-D-glucosyl-(1<->1)-ceramide <=> Lactosylceramide. alpha-D-Galactosyl-(1->4)-beta-D-galactosyl-(1->4)-beta-D-glucosyl-(1<->1)-ceramide + H2O <=> D-Galactose + Lactosylceramide (R03618, EC 3.2.1.22). Catalysed by alpha-galactosidase: G0034_22730.
  (2S,3S)-3-Hydroxy-2-methylbutanoyl-CoA <=> 2-Methylacetoacetyl-CoA. (2S,3S)-3-Hydroxy-2-methylbutanoyl-CoA + NAD+ <=> 2-Methylacetoacetyl-CoA + NADH + H+ (R04203, EC 1.1.1.35). Catalysed by 3-hydroxyacyl-CoA dehydrogenase / enoyl-CoA hydratase / 3-hydroxybutyryl-CoA epimerase: fadJ; 3-hydroxyacyl-CoA dehydrogenase / enoyl-CoA hydratase / 3-hydroxybutyryl-CoA epimerase / enoyl-CoA isomerase: fadB.
  (2S,3S)-3-Hydroxy-2-methylbutanoyl-CoA <=> 2-Methylbut-2-enoyl-CoA. (2S,3S)-3-Hydroxy-2-methylbutanoyl-CoA <=> 2-Methylbut-2-enoyl-CoA + H2O (R04204, EC 4.2.1.17). Catalysed by enoyl-CoA hydratase: G0034_10455; 3-hydroxyacyl-CoA dehydrogenase / enoyl-CoA hydratase / 3-hydroxybutyryl-CoA epimerase: fadJ; 3-hydroxyacyl-CoA dehydrogenase / enoyl-CoA hydratase / 3-hydroxybutyryl-CoA epimerase / enoyl-CoA isomerase: fadB.
  N-Acetyl-D-galactosaminyl-(N-acetylneuraminyl)-D-galactosyl-D-glucosylceramide <=> GM3. N-Acetyl-D-galactosaminyl-(N-acetylneuraminyl)-D-galactosyl-D-glucosylceramide + H2O <=> GM3 + N-Acetyl-D-galactosamine (R04586, EC 3.2.1.52). Catalysed by hexosaminidase: G0034_02360.
  Phenylpropanoate <=> cis-3-(Carboxy-ethyl)-3,5-cyclo-hexadiene-1,2-diol. Phenylpropanoate + Oxygen + NADH + H+ <=> cis-3-(Carboxy-ethyl)-3,5-cyclo-hexadiene-1,2-diol + NAD+ (R06782, EC 1.14.12.19). Catalysed by 3-phenylpropionate/trans-cinnamate dioxygenase ferredoxin reductase component: G0034_18855.
  5-Hydroxyindoleacetaldehyde <=> 5-Hydroxyindoleacetate. 5-Hydroxyindoleacetaldehyde + NAD+ + H2O <=> 5-Hydroxyindoleacetate + H+ + NADH (R04903, EC 1.2.1.3). Catalysed by aldehyde dehydrogenase (NAD+): G0034_02805.
  Se-Methyl-L-selenocysteine <=> Methaneselenol. Se-Methyl-L-selenocysteine + H2O <=> Pyruvate + Ammonia + Methaneselenol (R09366, EC 4.4.1.1). Catalysed by cystathionine gamma-lyase: G0034_09260.
  L-Selenocysteine <=> L-Selenocystathionine. O-Phosphorylhomoserine + L-Selenocysteine <=> L-Selenocystathionine + Orthophosphate (R04944, EC 2.5.1.48). Catalysed by cystathionine gamma-synthase: metB.
  L-Selenocystathionine <=> Selenohomocysteine. L-Selenocystathionine + H2O <=> Selenohomocysteine + Ammonia + Pyruvate (R04941, EC 4.4.1.13). Catalysed by cysteine-S-conjugate beta-lyase: metC; cysteine-S-conjugate beta-lyase: G0034_09545, G0034_20050.
  Selenohomocysteine <=> L-Selenomethionine. Selenohomocysteine + 5-Methyltetrahydropteroyltri-L-glutamate <=> L-Selenomethionine + Tetrahydropteroyltri-L-glutamate (R09365, EC 2.1.1.13, 2.1.1.14). Catalysed by 5-methyltetrahydrofolate--homocysteine methyltransferase: metH; 5-methyltetrahydropteroyltriglutamate--homocysteine methyltransferase: G0034_10760, metE.
  L-Selenomethionine <=> Methaneselenol. L-Selenomethionine + H2O <=> Methaneselenol + Ammonia + 2-Oxobutanoate (R04770, EC 4.4.1.1). Catalysed by cystathionine gamma-lyase: G0034_09260.
  L-Selenomethionine <=> Selenomethionyl-tRNA(Met). ATP + L-Selenomethionine + tRNA(Met) <=> AMP + Diphosphate + Selenomethionyl-tRNA(Met) (R04773, EC 6.1.1.10). Catalysed by methionyl-tRNA synthetase: metG (G0034_15525).
  L-Selenocysteine <=> L-Selenocystathionine. O-Succinyl-L-homoserine + L-Selenocysteine <=> L-Selenocystathionine + Succinate (R04946, EC 2.5.1.48). Catalysed by cystathionine gamma-synthase: metB.
  GA2 <=> Lactosylceramide. GA2 + H2O <=> Lactosylceramide + N-Acetyl-D-galactosamine (R03492, EC 3.2.1.52). Catalysed by hexosaminidase: G0034_02360.
  2',3'-Cyclic GMP <=> Guanosine 3'-phosphate. 2',3'-Cyclic GMP + H2O <=> Guanosine 3'-phosphate (R05135, EC 3.1.4.16). Catalysed by 2',3'-cyclic-nucleotide 2'-phosphodiesterase / 3'-nucleotidase: G0034_02100.
  Guanosine 3'-phosphate <=> Guanosine. Guanosine 3'-phosphate + H2O <=> Guanosine + Orthophosphate (R02148, EC 3.1.3.6). Catalysed by 2',3'-cyclic-nucleotide 2'-phosphodiesterase / 3'-nucleotidase: G0034_02100; 5'/3'-nucleotidase: surE.
  trans-3-Chloroacrylic acid <=> trans-3-Chloroallyl aldehyde. trans-3-Chloroallyl aldehyde + H2O <=> trans-3-Chloroacrylic acid + 2 H+ (R05237, EC 1.2.1.3). Catalysed by aldehyde dehydrogenase (NAD+): G0034_02805.
  trans-3-Chloroallyl aldehyde <=> trans-3-Chloro-2-propene-1-ol. trans-3-Chloro-2-propene-1-ol + NAD+ <=> trans-3-Chloroallyl aldehyde + NADH + H+ (R05233, EC 1.1.1.1). Catalysed by alcohol dehydrogenase: G0034_10565; S-(hydroxymethyl)glutathione dehydrogenase / alcohol dehydrogenase: G0034_10900, G0034_12015, G0034_19300; acetaldehyde dehydrogenase / alcohol dehydrogenase: adhE; alcohol dehydrogenase, propanol-preferring: adhP; alcohol dehydrogenase: G0034_11975.
  cis-3-Chloroacrylic acid <=> cis-3-Chloroallyl aldehyde. cis-3-Chloroallyl aldehyde + H2O <=> cis-3-Chloroacrylic acid + 2 H+ (R05238, EC 1.2.1.3). Catalysed by aldehyde dehydrogenase (NAD+): G0034_02805.
  cis-3-Chloroallyl aldehyde <=> cis-3-Chloro-2-propene-1-ol. cis-3-Chloro-2-propene-1-ol + NAD+ <=> cis-3-Chloroallyl aldehyde + NADH + H+ (R05234, EC 1.1.1.1). Catalysed by alcohol dehydrogenase: G0034_10565; S-(hydroxymethyl)glutathione dehydrogenase / alcohol dehydrogenase: G0034_10900, G0034_12015, G0034_19300; acetaldehyde dehydrogenase / alcohol dehydrogenase: adhE; alcohol dehydrogenase, propanol-preferring: adhP; alcohol dehydrogenase: G0034_11975.
  Chloroacetic acid <=> Chloroacetaldehyde. Chloroacetaldehyde + NAD+ + H2O <=> Chloroacetic acid + NADH + H+ (R05286, EC 1.2.1.3). Catalysed by aldehyde dehydrogenase (NAD+): G0034_02805.
  cis-2-Chloro-4-carboxymethylenebut-2-en-1,4-olide <=> 2-Chloromaleylacetate. cis-2-Chloro-4-carboxymethylenebut-2-en-1,4-olide + H2O <=> 2-Chloromaleylacetate (R05511, EC 3.1.1.45). Catalysed by carboxymethylenebutenolidase: G0034_22100.
  D-Galactarate <=> 5-Dehydro-4-deoxy-D-glucarate. D-Galactarate <=> 5-Dehydro-4-deoxy-D-glucarate + H2O (R05608, EC 4.2.1.42). Catalysed by galactarate dehydratase: garD (G0034_19995).
  Reduced riboflavin <=> Riboflavin. Reduced riboflavin + NADP+ <=> Riboflavin + NADPH + H+ (R05707, EC 1.5.1.41). Catalysed by NAD(P)H-flavin reductase: fre.
  D-Sorbitol <=> Sorbitol 6-phosphate. Protein N(pi)-phospho-L-histidine + D-Sorbitol <=> Protein histidine + Sorbitol 6-phosphate (R05820, EC 2.7.1.198). Catalysed by glucitol/sorbitol PTS system EIIA component: srlB (G0034_17920); glucitol/sorbitol PTS system EIIB component: G0034_17915; glucitol/sorbitol PTS system EIIC component: srlA (G0034_17910).
  Sorbitol 6-phosphate <=> D-Fructose 6-phosphate. Sorbitol 6-phosphate + NAD+ <=> D-Fructose 6-phosphate + NADH + H+ (R07133, EC 1.1.1.140). Catalysed by sorbitol-6-phosphate 2-dehydrogenase: srlD (G0034_17925).
  L-Allothreonine <=> Glycine. L-Allothreonine <=> Glycine + Acetaldehyde (R06171, EC 4.1.2.48). Catalysed by threonine aldolase: ltaE.
  1-(1-Alkenyl)-sn-glycero-3-phosphoethanolamine <=> O-1-Alk-1-enyl-2-acyl-sn-glycero-3-phosphoethanolamine. O-1-Alk-1-enyl-2-acyl-sn-glycero-3-phosphoethanolamine + H2O <=> 1-(1-Alkenyl)-sn-glycero-3-phosphoethanolamine + Carboxylate (R07379, EC 3.1.1.4). Catalysed by phospholipase A1/A2: pldA.
  (R)-Lipoate <=> Lipoyl-AMP. ATP + (R)-Lipoate <=> Diphosphate + Lipoyl-AMP (R07770, EC 6.3.1.20). Catalysed by lipoate---protein ligase: lplA.
  4-Fluoromuconolactone <=> 2-Maleylacetate. 4-Fluoromuconolactone + H2O <=> 2-Maleylacetate + Hydrofluoric acid (R08121, EC 3.1.1.45). Catalysed by carboxymethylenebutenolidase: G0034_22100.
  N-Acetyl-D-galactosamine <=> N-Acetyl-D-galactosamine 6-phosphate. N-Acetyl-D-galactosamine + Protein N(pi)-phospho-L-histidine <=> N-Acetyl-D-galactosamine 6-phosphate + Protein histidine (R08366, EC 2.7.1.-). Catalysed by N-acetylgalactosamine PTS system EIIB component: agaV (G0034_20010); N-acetylgalactosamine PTS system EIID component: G0034_20020.
  N-Acetyl-D-galactosamine 6-phosphate <=> D-Galactosamine 6-phosphate. N-Acetyl-D-galactosamine 6-phosphate + H2O <=> D-Galactosamine 6-phosphate + Acetate (R05168, EC 3.5.1.-). Catalysed by N-acetylgalactosamine-6-phosphate deacetylase: nagA (G0034_20030).
  FADH2 <=> FAD. FADH2 + NAD+ <=> FAD + NADH + H+ (R09748, EC 1.5.1.36). Catalysed by flavin reductase (NADH): G0034_02885.
  Reduced riboflavin <=> Riboflavin. Reduced riboflavin + NAD+ <=> Riboflavin + NADH + H+ (R09750, EC 1.5.1.36, 1.5.1.41). Catalysed by flavin reductase (NADH): G0034_02885; NAD(P)H-flavin reductase: fre.
  1D-chiro-Inositol <=> 1-Keto-D-chiro-inositol. 1D-chiro-Inositol + NAD+ <=> 1-Keto-D-chiro-inositol + NADH + H+ (R09951, EC 1.1.1.369). Catalysed by myo-inositol 2-dehydrogenase / D-chiro-inositol 1-dehydrogenase: iolG.
  Linamarin <=> Acetone cyanohydrin. Linamarin + H2O <=> Acetone cyanohydrin + beta-D-Glucose (R10040, EC 3.2.1.21). Catalysed by beta-glucosidase: bglX.
  Propane-1,2-diol <=> Hydroxyacetone. Propane-1,2-diol + NAD+ <=> Hydroxyacetone + NADH + H+ (R10717, EC 1.1.1.6). Catalysed by glycerol dehydrogenase: G0034_22530.
  L-Allothreonine <=> L-2-Amino-3-oxobutanoic acid. L-Allothreonine + NADP+ <=> L-2-Amino-3-oxobutanoic acid + NADPH + H+ (R10851, EC 1.1.1.381). Catalysed by 3-hydroxy acid dehydrogenase / malonic semialdehyde reductase: ydfG.
  (S)-2-Aminobutanoate <=> 2-Oxobutanoate. (S)-2-Aminobutanoate + 2-Oxoglutarate <=> 2-Oxobutanoate + L-Glutamate (R10991, EC 2.6.1.42). Catalysed by branched-chain amino acid aminotransferase: ilvE.
  (S)-2-Aminobutanoate <=> gamma-L-Glutamyl-L-2-aminobutyrate. ATP + L-Glutamate + (S)-2-Aminobutanoate <=> ADP + Orthophosphate + gamma-L-Glutamyl-L-2-aminobutyrate (R10993, EC 6.3.2.2). Catalysed by glutamate---cysteine ligase: gshA.
  gamma-L-Glutamyl-L-2-aminobutyrate <=> Ophthalmate. ATP + gamma-L-Glutamyl-L-2-aminobutyrate + Glycine <=> ADP + Orthophosphate + Ophthalmate (R10994, EC 6.3.2.3). Catalysed by glutathione synthase: gshB.
  (R)-Lipoate <=> Enzyme N6-(lipoyl)lysine. ATP + (R)-Lipoate + [Lipoyl-carrier protein]-L-lysine <=> Protein N6-(lipoyl)lysine + AMP + Diphosphate (R11143, EC 6.3.1.20). Catalysed by lipoate---protein ligase: lplA.
  Oxamate <=> Oxalate. Oxamate + H2O <=> Oxalate + Ammonia (R11617, EC 3.5.1.126). Catalysed by oxamate amidohydrolase: hpxW (G0034_07870).
  H. pylori KDO2-lipid IVA <=> Stearoyl-KDO2-lipid IVA. Octadecanoyl-[acyl-carrier protein] + H. pylori KDO2-lipid IVA <=> Stearoyl-KDO2-lipid IVA + Acyl-carrier protein (R12193, EC 2.3.1.-). Catalysed by Kdo2-lipid IVA lauroyltransferase/acyltransferase: G0034_08170, G0034_11675.
  Acyl-[acyl-carrier protein] <=> Acyl phosphate. Acyl-[acyl-carrier protein] + Orthophosphate <=> Acyl phosphate + Acyl-carrier protein (R12240, EC 2.3.1.274). Catalysed by phosphate acyltransferase: plsX (G0034_08350).
  (R)-Lipoate <=> Lipoylprotein. ATP + (R)-Lipoate + Glycine cleavage system H <=> Lipoylprotein + AMP + Diphosphate (R12433, EC 6.3.1.20). Catalysed by lipoate---protein ligase: lplA.
  Dihydrolipoate <=> Dihydrolipoyl-AMP. ATP + Dihydrolipoate <=> Dihydrolipoyl-AMP + Diphosphate (R12434). Catalysed by lipoate---protein ligase: lplA.
  Daidzin <=> Daidzein. Daidzin + H2O <=> Daidzein + beta-D-Glucose (R13051, EC 3.2.1.21). Catalysed by beta-glucosidase: bglX.
  Acyl-[acyl-carrier protein] + Malonyl-[acyl-carrier protein] <=> 3-Oxoacyl-[acyl-carrier protein] + CO2 + Acyl-carrier protein (R02768, EC 2.3.1.179, 2.3.1.41). Catalysed by 3-oxoacyl-[acyl-carrier-protein] synthase I: fabB; 3-oxoacyl-[acyl-carrier-protein] synthase II: fabF, G0034_14950.

[Other genes on the map]
  cydX (G0034_06440): cytochrome bd-I oxidase subunit CydX [K00424; EC 7.1.1.7]
  atpB (G0034_23055): F-type H+-transporting ATPase subunit a [K02108]
  atpF (G0034_23065): F-type H+-transporting ATPase subunit b [K02109]
  atpE (G0034_23060): F-type H+-transporting ATPase subunit c [K02110]
  atpA (G0034_23075): F0F1 ATP synthase subunit alpha [K02111; EC 7.1.2.2, 7.2.2.1]
  atpD (G0034_23085): F0F1 ATP synthase subunit beta [K02112; EC 7.1.2.2, 7.2.2.1]
  atpH (G0034_23070): F-type H+-transporting ATPase subunit delta [K02113]
  atpC (G0034_23090): F-type H+-transporting ATPase subunit epsilon [K02114]
  atpG (G0034_23080): F-type H+-transporting ATPase subunit gamma [K02115]
  nagB (G0034_06235): glucosamine-6-phosphate deaminase [K02564; EC 3.5.99.6]
  rfaC (G0034_00550): lipopolysaccharide heptosyltransferase RfaC [K02841; EC 2.4.99.23]
  rfaF (G0034_00555): ADP-heptose--LPS heptosyltransferase RfaF [K02843; EC 2.4.99.24]
  G0034_00535: O-antigen ligase family protein [K02847; EC 2.4.99.26]
  rfaQ (G0034_00525): putative lipopolysaccharide heptosyltransferase III [K02849; EC 2.4.99.25]
  G0034_03625: peptidoglycan glycosyltransferase FtsI [K03587; EC 3.4.16.4]
  ftsI (G0034_13415): peptidoglycan glycosyltransferase FtsI [K03587; EC 3.4.16.4]
  mtgA (G0034_20375): monofunctional biosynthetic peptidoglycan transglycosylase [K03814; EC 2.4.99.28]
  G0034_08475: NAD(P)/FAD-dependent oxidoreductase [K03885; EC 1.6.5.9]
  mrcB (G0034_03985): bifunctional glycosyl transferase/transpeptidase [K05365; EC 2.4.99.28, 3.4.16.4]
  mrcA (G0034_21325): peptidoglycan glycosyltransferase/peptidoglycan DD-transpeptidase MrcA [K05366; EC 2.4.99.28, 3.4.16.4]
  pbpC (G0034_17120): peptidoglycan glycosyltransferase PbpC [K05367; EC 2.4.99.28]
  mrdA (G0034_06085): peptidoglycan DD-transpeptidase MrdA [K05515; EC 3.4.16.4]
  dacA (G0034_06070): D-alanyl-D-alanine carboxypeptidase DacA [K07258; EC 3.4.16.4]
  dacC (G0034_07025): serine-type D-Ala-D-Ala carboxypeptidase [K07258; EC 3.4.16.4]
  dacD (G0034_15080): serine-type D-Ala-D-Ala carboxypeptidase DacD [K07258; EC 3.4.16.4]
  dacB (G0034_20240): serine-type D-Ala-D-Ala carboxypeptidase [K07259; EC 3.4.16.4, 3.4.21.-]
  G0034_22855: alpha-glucosidase [K15922; EC 3.2.1.199]

[Modules complete in this genome]
  Valine/isoleucine biosynthesis, pyruvate => valine / 2-oxobutanoate => isoleucine (M00019)
  Serine biosynthesis, glycerate-3P => serine (M00020)
  Cysteine biosynthesis, serine => cysteine (M00021)
  Shikimate pathway, phosphoenolpyruvate + erythrose-4P => chorismate (M00022)
  Tryptophan biosynthesis, chorismate => tryptophan (M00023)
  Phenylalanine biosynthesis, chorismate => phenylpyruvate => phenylalanine (M00024)
  Tyrosine biosynthesis, chorismate => HPP => tyrosine (M00025)
  Riboflavin biosynthesis, plants and bacteria, GTP => riboflavin/FMN/FAD (M00125)
  Tetrahydrofolate biosynthesis, GTP => THF (M00126)
  Fumarate reductase, prokaryotes (M00150)
  C10-C20 isoprenoid biosynthesis, bacteria (M00364)
  Histidine biosynthesis, PRPP => histidine (M00026)
  Ornithine biosynthesis, glutamate => ornithine (M00028)
  Thiamine biosynthesis, prokaryotes, AIR (+ DXP/tyrosine) => TMP/TPP (M00127)
  De novo purine biosynthesis, PRPP + glutamine => IMP (M00048)
  Adenine ribonucleotide biosynthesis, IMP => ADP,ATP (M00049)
  Guanine ribonucleotide biosynthesis, IMP => GDP,GTP (M00050)
  De novo pyrimidine biosynthesis, glutamine (+ PRPP) => UMP (M00051)
  Pyrimidine ribonucleotide biosynthesis, UMP => UDP/UTP,CDP/CTP (M00052)
  Deoxyribonucleotide biosynthesis, ADP/GDP/CDP/UDP => dATP/dGTP/dCTP/dUTP (M00053)
  Methionine salvage pathway (M00034)
  beta-Oxidation, acyl-CoA synthesis (M00086)
  Polyamine biosynthesis, arginine => agmatine => putrescine => spermidine (M00133)
  GABA biosynthesis, prokaryotes, putrescine => GABA (M00136)
  KDO2-lipid A biosynthesis, Raetz pathway, LpxL-LpxM type (M00060)
  Glucuronate degradation, glucuronate => pyruvate + glyceraldehyde-3P (M00061)
  CMP-KDO biosynthesis, ribulose-5P => CMP-KDO (M00063)
  ADP-LDmanHep biosynthesis, sedoheptulose-7P => ADP-LDmanHep (M00064)
  Cytochrome bd ubiquinol oxidase (M00153)
  Cysteine biosynthesis, homocysteine + serine => cysteine (M00338)
  Histidine degradation, histidine => N-formiminoglutamate => glutamate (M00045)
  NADH:quinone oxidoreductase, prokaryotes (M00144)
  Succinate dehydrogenase, prokaryotes (M00149)
  Citrate cycle, first carbon oxidation, oxaloacetate => 2-oxoglutarate (M00010)
  Citrate cycle, second carbon oxidation, 2-oxoglutarate => oxaloacetate (M00011)
  Glyoxylate cycle (M00012)
  Glycolysis, core module involving three-carbon compounds (M00002)
  Gluconeogenesis, oxaloacetate => fructose-6P (M00003)
  Pentose phosphate pathway (Pentose phosphate cycle) (M00004)
  PRPP biosynthesis, ribose-5P => PRPP (M00005)
  Pentose phosphate pathway, oxidative phase, glucose-6P => ribulose-5P (M00006)
  Glycolysis (Embden-Meyerhof pathway), glucose => pyruvate (M00001)
  Menaquinone biosynthesis, chorismate (+ polyprenyl-PP) => menaquinol (M00116)
  Ubiquinone biosynthesis, prokaryotes, chorismate (+ polyprenyl-PP) => ubiquinol (M00117)
  Glutathione biosynthesis, glutamate => glutathione (M00118)
  Pantothenate biosynthesis, valine/L-aspartate => pantothenate (M00119)
  Pentose phosphate pathway, non-oxidative phase, fructose-6P => ribose-5P (M00007)
  Entner-Doudoroff pathway, glucose-6P => glyceraldehyde-3P + pyruvate (M00008)
  Citrate cycle (TCA cycle, Krebs cycle) (M00009)
  Proline biosynthesis, glutamate => proline (M00015)
  Lysine biosynthesis, succinyl-DAP pathway, aspartate => lysine (M00016)
  Methionine biosynthesis, aspartate => homoserine => methionine (M00017)
  Threonine biosynthesis, aspartate => homoserine => threonine (M00018)
  Coenzyme A biosynthesis, pantothenate => CoA (M00120)
  Heme biosynthesis, plants and bacteria, glutamate => heme (M00121)
  Biotin biosynthesis, pimeloyl-ACP/CoA => biotin (M00123)
  Pyridoxal phosphate biosynthesis, erythrose-4P => pyridoxal-P (M00124)
  C5 isoprenoid biosynthesis, non-mevalonate pathway (M00096)
  Assimilatory sulfate reduction, sulfate => H2S (M00176)
  Homoprotocatechuate degradation, homoprotocatechuate => 2-oxohept-3-enedioate (M00533)
  UDP-Glc biosynthesis, Glc => UDP-Glc (M00549)
  Ascorbate degradation, ascorbate => D-xylulose-5P (M00550)
  Galactonate degradation, De Ley-Doudoroff pathway, galactonate => glycerate-3P (M00552)
  Betaine biosynthesis, choline => betaine (M00555)
  Glycine cleavage system (M00621)
  Galactose degradation, Leloir pathway, galactose => alpha-D-glucose-1P (M00632)
  Und-P-alpha-L-Ara4N biosynthesis, UDP-Glc => UDP-L-Ara4FN => Und-P-alpha-L-Ara4N (M00761)
  Assimilatory nitrate reduction, nitrate => ammonia (M00531)
  UDP-Gal biosynthesis, Gal => UDP-Gal (M00554)
  Dissimilatory nitrate reduction, nitrate => ammonia (M00530)
  Trehalose biosynthesis, D-glucose-1P => trehalose (M00565)
  Isoleucine biosynthesis, threonine => 2-oxobutanoate => isoleucine (M00570)
  Pimeloyl-ACP biosynthesis, BioC-BioH pathway, malonyl-ACP => pimeloyl-ACP (M00572)
  Galacturonate degradation, bacteria, galacturonate => pyruvate + glyceraldehyde-3P (M00631)
  F-type ATPase, prokaryotes and chloroplasts (M00157)
  Phosphate acetyltransferase-acetate kinase pathway, acetyl-CoA => acetate (M00579)
  Leucine biosynthesis, 2-oxoisovalerate => 2-oxoisocaproate (M00432)
  Fatty acid biosynthesis, initiation (M00082)
  Fatty acid biosynthesis, elongation (M00083)
  CAM (Crassulacean acid metabolism), dark (M00168)
  Pyruvate oxidation, pyruvate => acetyl-CoA (M00307)
  beta-Oxidation (M00087)
  Phosphatidylethanolamine (PE) biosynthesis, PA => PS => PE (M00093)
  Arginine biosynthesis, ornithine => arginine (M00844)
  Siroheme biosynthesis, glutamyl-tRNA => siroheme (M00846)
  Glycogen degradation, glycogen => glucose-6P (M00855)
  dTDP-L-Rha biosynthesis, Glc-1P => dTDP-L-Rha (M00793)
  Glycogen biosynthesis, glucose-1P => glycogen/starch (M00854)
  Arginine succinyltransferase pathway, arginine => glutamate (M00879)
  Lipoic acid biosynthesis, plants and bacteria, octanoyl-ACP => dihydrolipoyl-E2/H (M00881)
  Molybdenum cofactor biosynthesis, GTP => molybdenum cofactor (M00880)
  Phenylacetate degradation, phenylaxetate => acetyl-CoA/succinyl-CoA (M00878)
  Pyrimidine degradation, uracil => 3-hydroxypropanoate (M00939)
  Proline degradation, proline => glutamate (M00970)
  UDP-GlcNAc biosynthesis, prokaryotes, Fru-6P => UDP-GlcNAc (M00909)
  Aerobactin biosynthesis, lysine => aerobactin (M00918)
  Thiamine salvage pathway, HMP/HET => TMP (M00899)
  UDP-MurNAc biosynthesis, Fru-6P => UDP-MurNAc (M00995)
  GDP-L-Fuc biosynthesis, GDP-Man => GDP-L-Fuc (M01016)
  PreQ1 biosynthesis, GTP => 7-Aminomethyl-7-deazaguanine (M00988)
  UDP-GlcA/GalA biosynthesis, UDP-Glc => UDP-GlcA => UDP-GalA (M00999)
  Sulfoquinovose degradation, sulfoglycolytic Embden-Meyerhof pathway, beta-sulfoquinovose => (S)-DHPS (M01049)
  UDP-ManNAcA biosynthesis, UDP-GlcNAc => UDP-ManNAcA (M01014)
  dTDP-D-Fuc4NAc biosynthesis, Glc-1P => dTDP-D-Fuc4NAc (M01025)
  GDP-Man biosynthesis, Fru-6P => GDP-Man (M01000)
